One subsystem of AGORA2 Ruminococcaceae nov ERR2221149, a genome-scale metabolic model of Ruminococcaceae nov ERR2221149, version 2.01: 11 reactions and 10 genes.

- N6-(1,2-Dicarboxyethyl)-AMP ⇌ AMP + Fumarate in the cytosol. adenylsuccinate lyase (EC 4.3.2.2), encoded by ERR2221149.contigs.RAST.CDS.386. Rhea 16856; KEGG R01083; MetaNetX MNXR95493.
- (S)-2-[5-Amino-1-(5-phospho-D-ribosyl)imidazole-4-carboxamido]succinate ⇌ 5-Amino-1-(5-Phospho-D-ribosyl)imidazole-4-carboxamide + Fumarate in the cytosol. adenylosuccinate lyase (EC 4.3.2.2), encoded by ERR2221149.contigs.RAST.CDS.386. MetaNetX MNXR95494.
- 10-Formyltetrahydrofolate + 5-Amino-1-(5-Phospho-D-ribosyl)imidazole-4-carboxamide ⇌ 5-Formamido-1-(5-phospho-D-ribosyl)imidazole-4-carboxamide + 5,6,7,8-Tetrahydrofolate in the cytosol. Phosphoribosylaminoimidazolecarboxamide Formyltransferase (EC 2.1.2.3), encoded by ERR2221149.contigs.RAST.CDS.2384 and ERR2221149.contigs.RAST.CDS.2384. Rhea 22195; KEGG R04560; MetaNetX MNXR95639.
- H2O + IMP ⇌ 5-Formamido-1-(5-phospho-D-ribosyl)imidazole-4-carboxamide in the cytosol. IMP Cyclohydrolase (EC 2.1.2.3, 3.5.4.10), encoded by ERR2221149.contigs.RAST.CDS.2384 and ERR2221149.contigs.RAST.CDS.2384. Rhea 18448; KEGG R01127; MetaNetX MNXR100783.
- L-glutamine + H2O + 5-Phospho-alpha-D-ribose 1-diphosphate → L-glutamate + Diphosphate + 5-Phospho-beta-D-ribosylamine in the cytosol. Glutamine Phosphoribosyldiphosphate Amidotransferase (EC 2.4.2.14), encoded by ERR2221149.contigs.RAST.CDS.2380 or ERR2221149.contigs.RAST.CDS.1354. Rhea 14908; KEGG R01072; MetaNetX MNXR100287.
- ATP + Glycine + 5-Phospho-beta-D-ribosylamine → ADP + N1-(5-Phospho-D-ribosyl)glycinamide + H+ + phosphate in the cytosol. phosphoribosylglycinamide synthetase (EC 6.3.4.13), encoded by ERR2221149.contigs.RAST.CDS.2385. MetaNetX MNXR69784.
- 10-Formyltetrahydrofolate + N1-(5-Phospho-D-ribosyl)glycinamide → N2-Formyl-N1-(5-phospho-D-ribosyl)glycinamide + H+ + 5,6,7,8-Tetrahydrofolate in the cytosol. phosphoribosylglycinamide formyltransferase, irreversible (EC 2.1.2.2), encoded by ERR2221149.contigs.RAST.CDS.2382. MetaNetX MNXR2551.
- ATP + N2-Formyl-N1-(5-phospho-D-ribosyl)glycinamide + L-glutamine + H2O → ADP + 2-(Formamido)-N1-(5-phospho-D-ribosyl)acetamidine + L-glutamate + H+ + phosphate in the cytosol. Phosphoribosylformylglycinamidine Synthase (EC 6.3.5.3), encoded by ERR2221149.contigs.RAST.CDS.2071 and unknown gene and ERR2221149.contigs.RAST.CDS.2071. MetaNetX MNXR103165.
- ATP + 2-(Formamido)-N1-(5-phospho-D-ribosyl)acetamidine → ADP + 5-amino-1-(5-phospho-D-ribosyl)imidazole + 2 H+ + phosphate in the cytosol. phosphoribosylaminoimidazole synthase (EC 6.3.3.1), encoded by ERR2221149.contigs.RAST.CDS.2381. MetaNetX MNXR103157.
- 5-amino-1-(5-phospho-D-ribosyl)imidazole + ATP + Bicarbonate → 5-amino-1-(5-phospho-D-ribosyl)imidazole-4-carboxylate + ADP + H+ + phosphate in the cytosol. Phosphoribosylaminoimidazole carboxylase (EC 4.1.1.21), encoded by unknown gene and ERR2221149.contigs.RAST.CDS.2378. MetaNetX MNXR79878.
- 5-amino-1-(5-phospho-D-ribosyl)imidazole-4-carboxylate + L-aspartate + ATP → (S)-2-[5-Amino-1-(5-phospho-D-ribosyl)imidazole-4-carboxamido]succinate + ADP + H+ + phosphate in the cytosol. phosphoribosylaminoimidazolesuccinocarboxamide synthase (EC 6.3.2.6), encoded by ERR2221149.contigs.RAST.CDS.2379. MetaNetX MNXR103158.

Genes: ERR2221149.contigs.RAST.CDS.386, ERR2221149.contigs.RAST.CDS.2384, ERR2221149.contigs.RAST.CDS.2378, ERR2221149.contigs.RAST.CDS.2382, ERR2221149.contigs.RAST.CDS.2380, ERR2221149.contigs.RAST.CDS.1354, ERR2221149.contigs.RAST.CDS.2385, ERR2221149.contigs.RAST.CDS.2381, ERR2221149.contigs.RAST.CDS.2379, ERR2221149.contigs.RAST.CDS.2071

Subsystem: Purine synthesis